2702.151 (emmamglass/bacterialvaginosis_interactions): Tyrosine metabolism
Organism: Gardnerella vaginalis
4 reactions and 4 genes.
The model file names no subsystems; reactions are grouped by the subsystem or pathway that their identifiers have in BiGG, VMH, KEGG or MetaCyc, so a group may be only a fragment of its pathway.
Gene identifiers with a prefix, such as sye:Syncc9902_1470, appear to be sequence matches in KEGG and can belong to other species.

1. 3-(4-Hydroxyphenyl)pyruvate keto-enol-isomerase (rxn02397_c), EC 5.3.2.1
   p-hydroxyphenylpyruvate -> 4-Hydroxy-enol-phenylpyruvate  (cytosol)
   Genes: sye:Syncc9902_1470

2. 3,4-Dihydroxyphenylglycolaldehyde Reductase (rxn38318_c), EC 1.1.1.1
   3,4-Dihydroxymandelaldehyde + NADH + H+ <-> 3,4-Dihydroxyphenylethyleneglycol + NAD  (cytosol)
   Genes: gva:HMPREF0424_0254

3. 3,4-Dihydroxy-L-Phenylalanine:Oxygen 4,5-Oxidoreductase (Recyclizing) (rxn01494_c), EC 1.13.11.-, 1.13.11.29
   L-Dopa + O2 -> 4-(L-Alanin-3-yl)-2-hydroxy-cis,cis-muconate 6-semialdehyde + H+  (cytosol)
   Genes: mtv:RVBD_0781

4. 3-Fumarylpyruvate Fumarylhydrolase (rxn00801_c), EC 3.7.1.-, 3.7.1.20, 3.7.1.5
   3-Fumarylpyruvate + H2O -> Pyruvate + H+ + Fumarate  (cytosol)
   Genes: gur:Gura_3666

Genes: sye:Syncc9902_1470, gva:HMPREF0424_0254, mtv:RVBD_0781, gur:Gura_3666